A KEGG organism pathway
Organism: Bradyrhizobium canariense (Prokaryotes > Bacteria > Alphaproteobacteria > Bradyrhizobium) (part 1 of 3)
Projected from a reference pathway through KEGG orthologs, so not all of it need apply to this organism.

## Reaction sequence 1
(1) CO2 + D-Ribulose 1,5-bisphosphate <=> 3-Phospho-D-glycerate. D-Ribulose 1,5-bisphosphate + CO2 + H2O <=> 2 3-Phospho-D-glycerate (R00024, EC 4.1.1.39). Catalysed by ribulose-bisphosphate carboxylase large chain: BcanWSM471_12030; ribulose-bisphosphate carboxylase small chain: BcanWSM471_12035.
(2) 3-Phospho-D-glycerate <=> 3-Phospho-D-glyceroyl phosphate. ATP + 3-Phospho-D-glycerate <=> ADP + 3-Phospho-D-glyceroyl phosphate (R01512, EC 2.7.2.3). Catalysed by phosphoglycerate kinase: BcanWSM471_06415.
(3) 3-Phospho-D-glyceroyl phosphate <=> D-Glyceraldehyde 3-phosphate. D-Glyceraldehyde 3-phosphate + Orthophosphate + NAD+ <=> 3-Phospho-D-glyceroyl phosphate + NADH + H+ (R01061, EC 1.2.1.12). Catalysed by glyceraldehyde 3-phosphate dehydrogenase (phosphorylating): gap (BcanWSM471_06420).
(4) D-Glyceraldehyde 3-phosphate <=> Glycerone phosphate (R01015, EC 5.3.1.1). Catalysed by triosephosphate isomerase (TIM): tpiA (BcanWSM471_21490).
(5) D-Glyceraldehyde 3-phosphate + Glycerone phosphate <=> D-Fructose 1,6-bisphosphate. D-Fructose 1,6-bisphosphate <=> Glycerone phosphate + D-Glyceraldehyde 3-phosphate (R01068, EC 4.1.2.13). Catalysed by fructose-bisphosphate aldolase, class I: BcanWSM471_06405; fructose-bisphosphate aldolase, class II: fba (BcanWSM471_06410), fba (BcanWSM471_12025).
(6) D-Fructose 1,6-bisphosphate <=> D-Fructose 6-phosphate. D-Fructose 1,6-bisphosphate + H2O <=> D-Fructose 6-phosphate + Orthophosphate (R00762, EC 3.1.3.11). Catalysed by fructose-1,6-bisphosphatase I: BcanWSM471_12010; fructose-1,6-bisphosphatase II / sedoheptulose-1,7-bisphosphatase: glpX (BcanWSM471_19125).
(7) D-Fructose 6-phosphate + D-Glyceraldehyde 3-phosphate <=> D-Erythrose 4-phosphate + D-Xylulose 5-phosphate (R01067, EC 2.2.1.1). Catalysed by transketolase: tkt (BcanWSM471_06425), BcanWSM471_07605, BcanWSM471_07610, tkt (BcanWSM471_12020), BcanWSM471_24035, BcanWSM471_24040.
(8) D-Erythrose 4-phosphate + Glycerone phosphate <=> Sedoheptulose 1,7-bisphosphate. Sedoheptulose 1,7-bisphosphate <=> Glycerone phosphate + D-Erythrose 4-phosphate (R01829, EC 4.1.2.13). Catalysed by fructose-bisphosphate aldolase, class I: BcanWSM471_06405; fructose-bisphosphate aldolase, class II: fba.
(9) From the product of step 7: D-Erythrose 4-phosphate + D-Fructose 6-phosphate <=> Sedoheptulose 7-phosphate + D-Glyceraldehyde 3-phosphate. Sedoheptulose 7-phosphate + D-Glyceraldehyde 3-phosphate <=> D-Erythrose 4-phosphate + D-Fructose 6-phosphate (R08575, EC 2.2.1.2). Catalysed by transaldolase / glucose-6-phosphate isomerase: BcanWSM471_29815.
(10) From the product of step 8: Sedoheptulose 1,7-bisphosphate <=> Sedoheptulose 7-phosphate. Sedoheptulose 1,7-bisphosphate + H2O <=> Sedoheptulose 7-phosphate + Orthophosphate (R01845, EC 3.1.3.11, 3.1.3.37). Catalysed by fructose-1,6-bisphosphatase II / sedoheptulose-1,7-bisphosphatase: glpX.
(11) Sedoheptulose 7-phosphate + D-Glyceraldehyde 3-phosphate <=> D-Ribose 5-phosphate + D-Xylulose 5-phosphate (R01641, EC 2.2.1.1). Catalysed by transketolase: tkt, BcanWSM471_07605, BcanWSM471_07610, BcanWSM471_24035, BcanWSM471_24040.
(12) D-Ribose 5-phosphate <=> D-Ribulose 5-phosphate (R01056, EC 5.3.1.6). Catalysed by ribose 5-phosphate isomerase A: rpiA (BcanWSM471_16255).
(13) From the product of step 11: D-Xylulose 5-phosphate <=> D-Ribulose 5-phosphate. D-Ribulose 5-phosphate <=> D-Xylulose 5-phosphate (R01529, EC 5.1.3.1). Catalysed by ribulose-phosphate 3-epimerase: rpe (BcanWSM471_12045), rpe (BcanWSM471_25180).
(14) D-Ribulose 5-phosphate <=> D-Ribulose 1,5-bisphosphate. ATP + D-Ribulose 5-phosphate <=> ADP + D-Ribulose 1,5-bisphosphate (R01523, EC 2.7.1.19). Catalysed by phosphoribulokinase: BcanWSM471_12015.

## Reaction sequence 2
(1) beta-D-Glucose 6-phosphate <=> D-Glucono-1,5-lactone 6-phosphate. beta-D-Glucose 6-phosphate + NADP+ <=> D-Glucono-1,5-lactone 6-phosphate + NADPH + H+ (R02736, EC 1.1.1.363, 1.1.1.49). Catalysed by glucose-6-phosphate 1-dehydrogenase: zwf (BcanWSM471_29825). Alternatively: beta-D-Glucose 6-phosphate + NAD+ <=> D-Glucono-1,5-lactone 6-phosphate + NADH + H+ (R10907, EC 1.1.1.363). Catalysed by glucose-6-phosphate 1-dehydrogenase: zwf.
(2) D-Glucono-1,5-lactone 6-phosphate <=> 6-Phospho-D-gluconate. D-Glucono-1,5-lactone 6-phosphate + H2O <=> 6-Phospho-D-gluconate (R02035, EC 3.1.1.31). Catalysed by 6-phosphogluconolactonase: pgl (BcanWSM471_29830); 6-phosphogluconolactonase: BcanWSM471_02420.
(3) 6-Phospho-D-gluconate <=> D-Ribulose 5-phosphate. 6-Phospho-D-gluconate + NADP+ <=> D-Ribulose 5-phosphate + CO2 + NADPH + H+ (R01528, EC 1.1.1.44). Catalysed by 6-phosphogluconate dehydrogenase: gnd (BcanWSM471_29820). Alternatively: 6-Phospho-D-gluconate + NAD+ <=> D-Ribulose 5-phosphate + CO2 + NADH + H+ (R10221, EC 1.1.1.343). Catalysed by 6-phosphogluconate dehydrogenase: gnd.
(4) D-Ribulose 5-phosphate <=> D-Xylulose 5-phosphate. Reaction R01529 (rpe), as in step 13 of reaction sequence 1.
(5) From the product of step 3: D-Ribulose 5-phosphate <=> D-Ribose 5-phosphate. Reaction R01056 (rpiA), as in step 12 of reaction sequence 1.
(6) D-Ribose 5-phosphate + D-Xylulose 5-phosphate <=> Sedoheptulose 7-phosphate + D-Glyceraldehyde 3-phosphate. Reaction R01641 (tkt, BcanWSM471_07605, BcanWSM471_07610, BcanWSM471_24035, BcanWSM471_24040), as in step 11 of reaction sequence 1.
(7) Sedoheptulose 7-phosphate + D-Glyceraldehyde 3-phosphate <=> D-Erythrose 4-phosphate + D-Fructose 6-phosphate. Reaction R08575 (BcanWSM471_29815), as in step 9 of reaction sequence 1.
(8) D-Erythrose 4-phosphate + D-Xylulose 5-phosphate <=> D-Fructose 6-phosphate + D-Glyceraldehyde 3-phosphate. Reaction R01067 (tkt, BcanWSM471_07605, BcanWSM471_07610, BcanWSM471_24035, BcanWSM471_24040), as in step 7 of reaction sequence 1.
(9) D-Fructose 6-phosphate <=> alpha-D-Glucose 6-phosphate. alpha-D-Glucose 6-phosphate <=> D-Fructose 6-phosphate (R13199, EC 5.3.1.9). Catalysed by transaldolase / glucose-6-phosphate isomerase: BcanWSM471_29815.
(10) alpha-D-Glucose 6-phosphate <=> beta-D-Glucose 6-phosphate (R02739, EC 5.3.1.9). Catalysed by transaldolase / glucose-6-phosphate isomerase: BcanWSM471_29815.

## Reaction sequence 3
(1) Sulfate <=> Adenylyl sulfate. ATP + Sulfate <=> Diphosphate + Adenylyl sulfate (R00529, EC 2.7.7.4). Catalysed by bifunctional enzyme CysN/CysC: cysC (BcanWSM471_06170), cysN (BcanWSM471_26655); sulfate adenylyltransferase subunit 2: BcanWSM471_06175, cysD (BcanWSM471_26650).
(2) Adenylyl sulfate <=> 3'-Phosphoadenylyl sulfate. ATP + Adenylyl sulfate <=> ADP + 3'-Phosphoadenylyl sulfate (R00509, EC 2.7.1.25). Catalysed by bifunctional enzyme CysN/CysC: cysC, cysN.
(3) 3'-Phosphoadenylyl sulfate <=> Sulfite. Thioredoxin + 3'-Phosphoadenylyl sulfate <=> Thioredoxin disulfide + Sulfite + Adenosine 3',5'-bisphosphate (R02021, EC 1.8.4.8). Catalysed by phosphoadenosine phosphosulfate reductase: BcanWSM471_06200.
(4) Sulfite <=> Hydrogen sulfide. Hydrogen sulfide + 3 NADP+ + 3 H2O <=> Sulfite + 3 NADPH + 3 H+ (R00858, EC 1.8.1.2). Catalysed by sulfite reductase (NADPH) flavoprotein alpha-component: BcanWSM471_20675; sulfite reductase (NADPH) hemoprotein beta-component: BcanWSM471_06190.

## Reaction sequence 4
(1) Nitrate <=> Nitrite. Nitrite + Acceptor + H2O <=> Nitrate + Reduced acceptor (R00798, EC 1.7.99.-). Catalysed by assimilatory nitrate reductase catalytic subunit: BcanWSM471_13420; nitrate reductase (cytochrome): napA (BcanWSM471_30680); nitrate reductase (cytochrome), electron transfer subunit: BcanWSM471_30685.
(2) Nitrite <=> Ammonia. Ammonia + 2 H2O + 6 Oxidized ferredoxin <=> Nitrite + 6 Reduced ferredoxin + 6 H+ (R00790, EC 1.7.7.1). Catalysed by ferredoxin-nitrite reductase: BcanWSM471_20680. Alternatively: Ammonia + 3 NAD+ + 2 H2O <=> Nitrite + 3 NADH + 3 H+ (R00787, EC 1.7.1.4). Catalysed by nitrite reductase [NAD(P)H] large subunit: BcanWSM471_13415. Alternatively: Ammonia + 3 NADP+ + 2 H2O <=> Nitrite + 3 NADPH + 3 H+ (R00789, EC 1.7.1.4). Catalysed by nitrite reductase [NAD(P)H] large subunit: BcanWSM471_13415.

## Reaction sequence 5
(1) Acetyl-CoA <=> Acetyl phosphate. Acetyl-CoA + Orthophosphate <=> CoA + Acetyl phosphate (R00230, EC 2.3.1.8). Catalysed by phosphate acetyltransferase: BcanWSM471_19395.
(2) Acetyl phosphate <=> Acetate. ATP + Acetate <=> ADP + Acetyl phosphate (R00315, EC 2.7.2.1). Catalysed by acetate kinase: BcanWSM471_11660, BcanWSM471_19400, BcanWSM471_28105.

## Reaction sequence 6
(1) Phosphoenolpyruvate + CO2 <=> Oxaloacetate. Orthophosphate + Oxaloacetate <=> H2O + Phosphoenolpyruvate + CO2 (R00345, EC 4.1.1.31). Catalysed by phosphoenolpyruvate carboxylase: ppc (BcanWSM471_14060).
(2) Oxaloacetate <=> (S)-Malate. (S)-Malate + NAD+ <=> Oxaloacetate + NADH + H+ (R00342, EC 1.1.1.37). Catalysed by malate dehydrogenase: mdh (BcanWSM471_02045).

## Reaction sequence 7
(1) (S)-Malate <=> Pyruvate + CO2. (S)-Malate + NADP+ <=> Pyruvate + CO2 + NADPH + H+ (R00216, EC 1.1.1.40). Catalysed by malate dehydrogenase (oxaloacetate-decarboxylating)(NADP+): BcanWSM471_18025, BcanWSM471_28375.
(2) Pyruvate <=> Phosphoenolpyruvate. ATP + Pyruvate + Orthophosphate <=> AMP + Phosphoenolpyruvate + Diphosphate (R00206, EC 2.7.9.1). Catalysed by pyruvate, orthophosphate dikinase: ppdK (BcanWSM471_11780).

## Reaction sequence 8 (genes listed for only part of it)
(1) Acetyl-CoA <=> Malonyl-CoA. ATP + Acetyl-CoA + HCO3- <=> ADP + Orthophosphate + Malonyl-CoA (R00742, EC 6.4.1.2). Catalysed by acetyl-CoA carboxylase, biotin carboxylase subunit: accC (BcanWSM471_18810); acetyl-CoA carboxylase carboxyl transferase subunit alpha: BcanWSM471_02945; acetyl-CoA carboxylase carboxyl transferase subunit beta: accD (BcanWSM471_00630); acetyl-CoA carboxylase biotin carboxyl carrier protein: accB (BcanWSM471_18815).
(2) Malonyl-CoA <=> 3-Oxopropanoate. Reaction R00740. No gene is listed for this step.
(3) 3-Oxopropanoate <=> 3-Hydroxypropanoate. Reaction R09289. No gene is listed for this step.
(4) 3-Hydroxypropanoate <=> 3-Hydroxypropionyl-CoA. Reaction R09286. No gene is listed for this step.
(5) 3-Hydroxypropionyl-CoA <=> Propenoyl-CoA. 3-Hydroxypropionyl-CoA <=> Propenoyl-CoA + H2O (R03045, EC 4.2.1.17). Catalysed by enoyl-CoA hydratase: BcanWSM471_14450; 3-hydroxyacyl-CoA dehydrogenase / enoyl-CoA hydratase / 3-hydroxybutyryl-CoA epimerase: BcanWSM471_04980, BcanWSM471_11190.
(6) Propenoyl-CoA <=> Propanoyl-CoA. Propanoyl-CoA + NADP+ <=> Propenoyl-CoA + NADPH + H+ (R00919, EC 1.3.1.-). Catalysed by acrylyl-CoA reductase (NADPH): BcanWSM471_11810.
(7) Propanoyl-CoA <=> (S)-Methylmalonyl-CoA. ATP + Propanoyl-CoA + HCO3- <=> ADP + Orthophosphate + (S)-Methylmalonyl-CoA (R01859, EC 6.4.1.3). Catalysed by propionyl-CoA carboxylase alpha subunit: BcanWSM471_23275; propionyl-CoA carboxylase beta subunit: BcanWSM471_23695.
(8) (S)-Methylmalonyl-CoA <=> (R)-Methylmalonyl-CoA. (R)-Methylmalonyl-CoA <=> (S)-Methylmalonyl-CoA (R02765, EC 5.1.99.1). Catalysed by methylmalonyl-CoA/ethylmalonyl-CoA epimerase: mce (BcanWSM471_21890).
(9) (R)-Methylmalonyl-CoA <=> Succinyl-CoA (R00833, EC 5.4.99.2). Catalysed by methylmalonyl-CoA mutase: scpA (BcanWSM471_14550), BcanWSM471_14565.
(10) Succinyl-CoA <=> Succinate. Reaction R00406. No gene is listed for this step.
(11) Succinate <=> Fumarate. Quinone + Succinate <=> Hydroquinone + Fumarate (R02164, EC 1.3.5.1). Catalysed by succinate dehydrogenase flavoprotein subunit: sdhA (BcanWSM471_01765); succinate dehydrogenase iron-sulfur subunit: BcanWSM471_01760, BcanWSM471_27930; succinate dehydrogenase cytochrome b subunit: sdhC (BcanWSM471_01775); succinate dehydrogenase membrane anchor subunit: sdhD (BcanWSM471_01770).
(12) Fumarate <=> (S)-Malate. (S)-Malate <=> Fumarate + H2O (R01082, EC 4.2.1.2). Catalysed by fumarate hydratase, class I: BcanWSM471_25715; fumarate hydratase, class II: fumC (BcanWSM471_28575).
(13) (S)-Malate <=> L-Malyl-CoA. Reaction R00406. No gene is listed for this step.
(14) L-Malyl-CoA <=> Acetyl-CoA + Glyoxylate (R00473, EC 4.1.3.24). Catalysed by malyl-CoA/(S)-citramalyl-CoA lyase: BcanWSM471_32370.
(15) From the product of step 6: Propanoyl-CoA <=> L-erythro-3-Methylmalyl-CoA. Propanoyl-CoA + Glyoxylate <=> L-erythro-3-Methylmalyl-CoA (R00934, EC 4.1.3.24). Catalysed by malyl-CoA/(S)-citramalyl-CoA lyase: BcanWSM471_32370.
(16) L-erythro-3-Methylmalyl-CoA <=> 2-Methylfumaryl-CoA. Reaction R05076. No gene is listed for this step.
(17) 2-Methylfumaryl-CoA <=> 3-Methylfumaryl-CoA. Reaction R09283. No gene is listed for this step.
(18) 3-Methylfumaryl-CoA <=> (3S)-Citramalyl-CoA. 3-Methylfumaryl-CoA + H2O <=> (3S)-Citramalyl-CoA (R09282, EC 4.2.1.153). Catalysed by 3-methylfumaryl-CoA hydratase: BcanWSM471_31805.
(19) (3S)-Citramalyl-CoA <=> Acetyl-CoA + Pyruvate (R00237, EC 4.1.3.25). Catalysed by malyl-CoA/(S)-citramalyl-CoA lyase: BcanWSM471_32370.

## Reaction sequence 9 (genes listed for only part of it)
(1) Acetyl-CoA <=> Pyruvate. 2 Reduced ferredoxin + Acetyl-CoA + CO2 + 2 H+ <=> 2 Oxidized ferredoxin + Pyruvate + CoA (R01196, EC 1.2.7.11). Catalysed by 2-oxoglutarate/2-oxoacid ferredoxin oxidoreductase subunit alpha: BcanWSM471_29745; 2-oxoglutarate/2-oxoacid ferredoxin oxidoreductase subunit beta: BcanWSM471_29750.
(2) Pyruvate <=> Phosphoenolpyruvate. Reaction R00206 (ppdK), as in step 2 of reaction sequence 7.
(3) Phosphoenolpyruvate <=> Oxaloacetate. Reaction R00345 (ppc), as in step 1 of reaction sequence 6.
(4) Oxaloacetate <=> (S)-Malate. Reaction R00342 (mdh), as in step 2 of reaction sequence 6.
(5) (S)-Malate <=> Fumarate. Reaction R01082 (BcanWSM471_25715, fumC), as in step 12 of reaction sequence 8.
(6) Fumarate <=> Succinate. Reaction R02164 (sdhA, BcanWSM471_01760, BcanWSM471_27930, sdhC, sdhD), as in step 11 of reaction sequence 8.
(7) Succinate <=> Succinyl-CoA. ATP + Succinate + CoA <=> ADP + Orthophosphate + Succinyl-CoA (R00405, EC 6.2.1.5). Catalysed by succinyl-CoA synthetase alpha subunit: sucD (BcanWSM471_02060); succinyl-CoA synthetase beta subunit: sucC (BcanWSM471_02050).
(8) Succinyl-CoA <=> 2-Oxoglutarate. 2 Reduced ferredoxin + Succinyl-CoA + CO2 + 2 H+ <=> 2 Oxidized ferredoxin + 2-Oxoglutarate + CoA (R01197, EC 1.2.7.11, 1.2.7.3). Catalysed by 2-oxoglutarate/2-oxoacid ferredoxin oxidoreductase subunit alpha: BcanWSM471_29745; 2-oxoglutarate/2-oxoacid ferredoxin oxidoreductase subunit beta: BcanWSM471_29750.
(9) 2-Oxoglutarate <=> Isocitrate. Isocitrate + NADP+ <=> 2-Oxoglutarate + CO2 + NADPH + H+ (R00267, EC 1.1.1.42). Catalysed by isocitrate dehydrogenase: BcanWSM471_25500.
(10) Isocitrate <=> cis-Aconitate. Isocitrate <=> cis-Aconitate + H2O (R01900, EC 4.2.1.3). Catalysed by aconitate hydratase: acnA (BcanWSM471_01995).
(11) cis-Aconitate <=> Citrate. Citrate <=> cis-Aconitate + H2O (R01325, EC 4.2.1.3). Catalysed by aconitate hydratase: acnA.
(12) Citrate <=> (3S)-Citryl-CoA. Reaction R01322. No gene is listed for this step.
(13) (3S)-Citryl-CoA <=> Oxaloacetate + Acetyl-CoA. Reaction R00354. No gene is listed for this step.

## Reaction sequence 10 (genes listed for only part of it)
(1) Glycine <=> L-Serine. 5,10-Methylenetetrahydrofolate + Glycine + H2O <=> Tetrahydrofolate + L-Serine (R00945, EC 2.1.2.1). Catalysed by glycine hydroxymethyltransferase: BcanWSM471_22425.
(2) L-Serine <=> Hydroxypyruvate. L-Serine + Glyoxylate <=> Hydroxypyruvate + Glycine (R00588, EC 2.6.1.45). Catalysed by alanine-glyoxylate transaminase / serine-glyoxylate transaminase / serine-pyruvate transaminase: BcanWSM471_02395, BcanWSM471_26725.
(3) Hydroxypyruvate <=> D-Glycerate. D-Glycerate + NAD+ <=> Hydroxypyruvate + NADH + H+ (R01388, EC 1.1.1.26, 1.1.1.81). Catalysed by glyoxylate reductase: BcanWSM471_00520; glyoxylate/hydroxypyruvate reductase: BcanWSM471_29600, BcanWSM471_31300.
(4) D-Glycerate <=> 2-Phospho-D-glycerate. D-Glycerate + ATP <=> 2-Phospho-D-glycerate + ADP (R08572, EC 2.7.1.165). Catalysed by glycerate 2-kinase: BcanWSM471_05780.
(5) 2-Phospho-D-glycerate <=> Phosphoenolpyruvate. 2-Phospho-D-glycerate <=> Phosphoenolpyruvate + H2O (R00658, EC 4.2.1.11). Catalysed by enolase 1/2/3: eno (BcanWSM471_21435).
(6) Phosphoenolpyruvate <=> Oxaloacetate. Reaction R00345 (ppc), as in step 1 of reaction sequence 6.
(7) Oxaloacetate <=> (S)-Malate. Reaction R00342 (mdh), as in step 2 of reaction sequence 6.
(8) (S)-Malate <=> L-Malyl-CoA. Reaction R01256. No gene is listed for this step.
(9) L-Malyl-CoA <=> Glyoxylate. Reaction R00473 (BcanWSM471_32370), as in step 14 of reaction sequence 8.
(10) Glyoxylate <=> Glycine. Reaction R00588 (BcanWSM471_02395, BcanWSM471_26725), as in step 2 of reaction sequence 10.

## Reaction sequence 11 (genes listed for only part of it)
(1) Acetyl-CoA <=> Acetoacetyl-CoA. 2 Acetyl-CoA <=> CoA + Acetoacetyl-CoA (R00238, EC 2.3.1.16, 2.3.1.9). Catalysed by acetyl-CoA C-acetyltransferase: BcanWSM471_02770, BcanWSM471_04975, BcanWSM471_05835, BcanWSM471_08270, BcanWSM471_11185, BcanWSM471_13975, BcanWSM471_16980, BcanWSM471_17120, BcanWSM471_22845, BcanWSM471_23615, BcanWSM471_27385, BcanWSM471_32425, BcanWSM471_33900.
(2) Acetoacetyl-CoA <=> (R)-3-Hydroxybutanoyl-CoA. (R)-3-Hydroxybutanoyl-CoA + NADP+ <=> Acetoacetyl-CoA + NADPH + H+ (R01977, EC 1.1.1.36). Catalysed by acetoacetyl-CoA reductase: phbB (BcanWSM471_02775).
(3) (R)-3-Hydroxybutanoyl-CoA <=> Crotonoyl-CoA. Reaction R03027. No gene is listed for this step.
(4) Crotonoyl-CoA <=> (2S)-Ethylmalonyl-CoA. Reaction R09291. No gene is listed for this step.
(5) (2S)-Ethylmalonyl-CoA <=> (2R)-Ethylmalonyl-CoA (R09979, EC 5.1.99.1). Catalysed by methylmalonyl-CoA/ethylmalonyl-CoA epimerase: mce.
(6) (2R)-Ethylmalonyl-CoA <=> (2S)-Methylsuccinyl-CoA. Reaction R09292. No gene is listed for this step.
(7) (2S)-Methylsuccinyl-CoA <=> 2-Methylfumaryl-CoA. Reaction R09293. No gene is listed for this step.
(8) 2-Methylfumaryl-CoA <=> L-erythro-3-Methylmalyl-CoA. Reaction R05076. No gene is listed for this step.
(9) L-erythro-3-Methylmalyl-CoA <=> Propanoyl-CoA + Glyoxylate. Reaction R00934 (BcanWSM471_32370), as in step 15 of reaction sequence 8.
(10) Glyoxylate <=> L-Malyl-CoA. Reaction R00473 (BcanWSM471_32370), as in step 14 of reaction sequence 8.
(11) L-Malyl-CoA <=> (S)-Malate. Reaction R10612. No gene is listed for this step.
(12) From the product of step 9: Propanoyl-CoA <=> (S)-Methylmalonyl-CoA. Reaction R01859 (BcanWSM471_23275, BcanWSM471_23695), as in step 7 of reaction sequence 8.
(13) (S)-Methylmalonyl-CoA <=> (R)-Methylmalonyl-CoA. Reaction R02765 (mce), as in step 8 of reaction sequence 8.
(14) (R)-Methylmalonyl-CoA <=> Succinyl-CoA. Reaction R00833 (scpA, BcanWSM471_14565), as in step 9 of reaction sequence 8.

## Reaction sequence 12 (genes listed for only part of it)
(1) Phenylacetic acid <=> Phenylacetyl-CoA. ATP + Phenylacetic acid + CoA <=> AMP + Diphosphate + Phenylacetyl-CoA (R02539, EC 6.2.1.30). Catalysed by phenylacetate-CoA ligase: paaF (BcanWSM471_13795).
(2) Phenylacetyl-CoA <=> 2-(1,2-Epoxy-1,2-dihydrophenyl)acetyl-CoA. Phenylacetyl-CoA + Oxygen + NADPH + H+ <=> 2-(1,2-Epoxy-1,2-dihydrophenyl)acetyl-CoA + H2O + NADP+ (R09838, EC 1.14.13.149). Catalysed by ring-1,2-phenylacetyl-CoA epoxidase subunit PaaA: paaA (BcanWSM471_13765); ring-1,2-phenylacetyl-CoA epoxidase subunit PaaB: paaB (BcanWSM471_13770); ring-1,2-phenylacetyl-CoA epoxidase subunit PaaC: paaC (BcanWSM471_13775); ring-1,2-phenylacetyl-CoA epoxidase subunit PaaD: paaJ (BcanWSM471_13780); ring-1,2-phenylacetyl-CoA epoxidase subunit PaaE: paaK (BcanWSM471_13785).
(3) 2-(1,2-Epoxy-1,2-dihydrophenyl)acetyl-CoA <=> 2-Oxepin-2(3H)-ylideneacetyl-CoA (R09837, EC 5.3.3.18). Catalysed by 2-(1,2-epoxy-1,2-dihydrophenyl)acetyl-CoA isomerase: BcanWSM471_03180, BcanWSM471_14005.
(4) 2-Oxepin-2(3H)-ylideneacetyl-CoA <=> 3-Oxo-5,6-dehydrosuberyl-CoA semialdehyde. Reaction R09836. No gene is listed for this step.
(5) 3-Oxo-5,6-dehydrosuberyl-CoA semialdehyde <=> 3-Oxo-5,6-dehydrosuberyl-CoA. Reaction R09820. No gene is listed for this step.
(6) 3-Oxo-5,6-dehydrosuberyl-CoA <=> 5-Carboxy-2-pentenoyl-CoA. 3-Oxo-5,6-dehydrosuberyl-CoA + CoA <=> 5-Carboxy-2-pentenoyl-CoA + Acetyl-CoA (R09839, EC 2.3.1.223). Catalysed by 2-(1,2-epoxy-1,2-dihydrophenyl)acetyl-CoA isomerase: BcanWSM471_03180, BcanWSM471_14005.
(7) 5-Carboxy-2-pentenoyl-CoA <=> (3S)-3-Hydroxyadipyl-CoA. 5-Carboxy-2-pentenoyl-CoA + H2O <=> (3S)-3-Hydroxyadipyl-CoA (R06942, EC 4.2.1.17). Catalysed by enoyl-CoA hydratase: BcanWSM471_14450; 3-hydroxyacyl-CoA dehydrogenase / enoyl-CoA hydratase / 3-hydroxybutyryl-CoA epimerase: BcanWSM471_04980, BcanWSM471_11190.
(8) (3S)-3-Hydroxyadipyl-CoA <=> 3-Oxoadipyl-CoA. (3S)-3-Hydroxyadipyl-CoA + NAD+ <=> 3-Oxoadipyl-CoA + NADH + H+ (R06941, EC 1.1.1.157, 1.1.1.35). Catalysed by 3-hydroxybutyryl-CoA dehydrogenase: BcanWSM471_26935, BcanWSM471_27635, BcanWSM471_34175; 3-hydroxyacyl-CoA dehydrogenase / enoyl-CoA hydratase / 3-hydroxybutyryl-CoA epimerase: BcanWSM471_04980, BcanWSM471_11190.
(9) 3-Oxoadipyl-CoA <=> Succinyl-CoA. Succinyl-CoA + Acetyl-CoA <=> CoA + 3-Oxoadipyl-CoA (R00829, EC 2.3.1.16, 2.3.1.174). Catalysed by acetyl-CoA acyltransferase: BcanWSM471_05835, BcanWSM471_08270, BcanWSM471_32425, BcanWSM471_33900; 3-oxoadipyl-CoA thiolase: pcaF (BcanWSM471_36205).

## Reaction sequence 13 (genes listed for only part of it)
(1) trans-Cinnamate <=> cis-3-(3-Carboxyethenyl)-3,5-cyclohexadiene-1,2-diol. trans-Cinnamate + Oxygen + NADH + H+ <=> cis-3-(3-Carboxyethenyl)-3,5-cyclohexadiene-1,2-diol + NAD+ (R06783, EC 1.14.12.19). Catalysed by 3-phenylpropionate/trans-cinnamate dioxygenase ferredoxin reductase component: BcanWSM471_13520.
(2) cis-3-(3-Carboxyethenyl)-3,5-cyclohexadiene-1,2-diol <=> trans-2,3-Dihydroxycinnamate. Reaction R06785. No gene is listed for this step.
(3) From the substrate of step 1: trans-Cinnamate => trans-3-Hydroxycinnamate. Reaction R06781. No gene is listed for this step.
(4) trans-3-Hydroxycinnamate <=> trans-2,3-Dihydroxycinnamate. trans-3-Hydroxycinnamate + Oxygen + NADH + H+ <=> trans-2,3-Dihydroxycinnamate + H2O + NAD+ (R06787, EC 1.14.13.127). Catalysed by 3-(3-hydroxy-phenyl)propionate hydroxylase: BcanWSM471_02505, BcanWSM471_23365.
(5) trans-2,3-Dihydroxycinnamate <=> 2-Hydroxy-6-ketononatrienedioate. trans-2,3-Dihydroxycinnamate + Oxygen <=> 2-Hydroxy-6-ketononatrienedioate (R06788, EC 1.13.11.16). Catalysed by 2,3-dihydroxyphenylpropionate 1,2-dioxygenase: BcanWSM471_18220.
(6) 2-Hydroxy-6-ketononatrienedioate <=> 2-Hydroxy-2,4-pentadienoate. 2-Hydroxy-6-ketononatrienedioate + H2O <=> 2-Hydroxy-2,4-pentadienoate + Fumarate (R06789, EC 3.7.1.14). Catalysed by 2-hydroxy-6-oxonona-2,4-dienedioate hydrolase: BcanWSM471_04100, BcanWSM471_18230.
(7) 2-Hydroxy-2,4-pentadienoate <=> 4-Hydroxy-2-oxopentanoate. 2-Hydroxy-2,4-pentadienoate + H2O <=> 4-Hydroxy-2-oxopentanoate (R02601, EC 4.2.1.80). Catalysed by 2-keto-4-pentenoate hydratase: BcanWSM471_01260, mhpD (BcanWSM471_04105), mhpD (BcanWSM471_18235).
(8) 4-Hydroxy-2-oxopentanoate <=> Acetaldehyde. Reaction R00750. No gene is listed for this step.
(9) Acetaldehyde <=> Acetyl-CoA. Reaction R00228. No gene is listed for this step.

## Reaction sequence 14 (genes listed for only part of it)
(1) Nitrate <=> Nitrite. Reaction R00798 (BcanWSM471_13420, napA, BcanWSM471_30685), as in step 1 of reaction sequence 4.
Alternative to step 1: Nitrate => Nitrite. 2 Ferrocytochrome + Nitrate <=> 2 Ferricytochrome + Nitrite + H2O (R03071, EC 1.9.6.1). Catalysed by nitrate reductase (cytochrome): napA.
(2) Nitrite <=> Nitric oxide. Nitric oxide + H2O + Ferricytochrome c <=> Nitrite + Ferrocytochrome c + H+ (R00783, EC 1.7.2.1). Catalysed by nitrite reductase (NO-forming): nirK (BcanWSM471_30900). Alternatively: Nitric oxide + H2O + Oxidized azurin <=> Nitrite + Reduced azurin + H+ (R00785, EC 1.7.2.1). Catalysed by nitrite reductase (NO-forming): nirK.
(3) Nitric oxide <=> Nitrous oxide. 2 Nitric oxide + 2 Ferrocytochrome c + 2 H+ <=> Nitrous oxide + 2 Ferricytochrome c + H2O (R00294, EC 1.7.2.5). Catalysed by nitric oxide reductase subunit C: BcanWSM471_15360; nitric oxide reductase subunit B: BcanWSM471_15365.
(4) Nitrous oxide <=> Nitrogen. Reaction R02804. No gene is listed for this step.

## Reaction sequence 15 (genes listed for only part of it)
(1) D-Gluconic acid <=> 2-Dehydro-3-deoxy-D-gluconate. Reaction R01538. No gene is listed for this step.
(2) 2-Dehydro-3-deoxy-D-gluconate <=> 2-Dehydro-3-deoxy-6-phospho-D-gluconate. ATP + 2-Dehydro-3-deoxy-D-gluconate <=> ADP + 2-Dehydro-3-deoxy-6-phospho-D-gluconate (R01541, EC 2.7.1.45). Catalysed by 2-dehydro-3-deoxygluconokinase: BcanWSM471_16970.
(3) 2-Dehydro-3-deoxy-6-phospho-D-gluconate <=> D-Glyceraldehyde 3-phosphate + Pyruvate (R05605, EC 4.1.2.14). Catalysed by 2-dehydro-3-deoxyphosphogluconate aldolase / (4S)-4-hydroxy-2-oxoglutarate aldolase: eda (BcanWSM471_16975).
(4) D-Glyceraldehyde 3-phosphate <=> 3-Phospho-D-glyceroyl phosphate. Reaction R01061 (gap), as in step 3 of reaction sequence 1.
(5) 3-Phospho-D-glyceroyl phosphate <=> 3-Phospho-D-glycerate. Reaction R01512 (BcanWSM471_06415), as in step 2 of reaction sequence 1.

## Reaction sequence 16 (genes listed for only part of it)
(1) L-Aspartate <=> 4-Phospho-L-aspartate. ATP + L-Aspartate <=> ADP + 4-Phospho-L-aspartate (R00480, EC 2.7.2.4). Catalysed by aspartate kinase: BcanWSM471_02825.
(2) 4-Phospho-L-aspartate <=> L-Aspartate 4-semialdehyde. L-Aspartate 4-semialdehyde + Orthophosphate + NADP+ <=> 4-Phospho-L-aspartate + NADPH + H+ (R02291, EC 1.2.1.11). Catalysed by aspartate-semialdehyde dehydrogenase: BcanWSM471_01830, BcanWSM471_21020.
(3) L-Aspartate 4-semialdehyde <=> L-2,4-Diaminobutanoate. L-Glutamate + L-Aspartate 4-semialdehyde <=> 2-Oxoglutarate + L-2,4-Diaminobutanoate (R06977, EC 2.6.1.76). Catalysed by diaminobutyrate-2-oxoglutarate transaminase: ectB (BcanWSM471_07490); L-2,4-diaminobutyrate transaminase: BcanWSM471_08140.
(4) L-2,4-Diaminobutanoate <=> N(gamma)-Acetyldiaminobutyrate. Reaction R06978. No gene is listed for this step.
(5) N(gamma)-Acetyldiaminobutyrate <=> Ectoine. Reaction R06979. No gene is listed for this step.

## Reaction sequence 17 (genes listed for only part of it)
(1) 3,4-Dihydroxyphenylacetate <=> 2-Hydroxy-5-carboxymethylmuconate semialdehyde. 3,4-Dihydroxyphenylacetate + Oxygen <=> 2-Hydroxy-5-carboxymethylmuconate semialdehyde (R03303, EC 1.13.11.15). Catalysed by 3,4-dihydroxyphenylacetate 2,3-dioxygenase: hpaD (BcanWSM471_12240).
(2) 2-Hydroxy-5-carboxymethylmuconate semialdehyde <=> 5-Carboxymethyl-2-hydroxymuconate. 2-Hydroxy-5-carboxymethylmuconate semialdehyde + NAD+ + H2O <=> 5-Carboxymethyl-2-hydroxymuconate + NADH + H+ (R04418, EC 1.2.1.60). Catalysed by 5-carboxymethyl-2-hydroxymuconic-semialdehyde dehydrogenase: hpaE (BcanWSM471_14125).
(3) 5-Carboxymethyl-2-hydroxymuconate <=> 5-Carboxy-2-oxohept-3-enedioate (R04379, EC 5.3.3.10). Catalysed by 5-carboxymethyl-2-hydroxymuconate isomerase: BcanWSM471_14130.
(4) 5-Carboxy-2-oxohept-3-enedioate <=> 2-Hydroxyhepta-2,4-dienedioate. Reaction R04380. No gene is listed for this step.
(5) 2-Hydroxyhepta-2,4-dienedioate <=> 2-Oxohept-3-enedioate. Reaction R04134. No gene is listed for this step.

## Reaction sequence 18 (genes listed for only part of it)
(1) Nicotinate <=> 6-Hydroxynicotinate. Nicotinate + H2O + 2 Ferricytochrome <=> 6-Hydroxynicotinate + 2 Ferrocytochrome + 2 H+ (R09473, EC 1.17.2.1). Catalysed by nicotinate dehydrogenase subunit A: BcanWSM471_16550, BcanWSM471_26755; nicotinate dehydrogenase subunit B: BcanWSM471_16545.
(2) 6-Hydroxynicotinate <=> 2,5-Dihydroxypyridine. Reaction R08764. No gene is listed for this step.
(3) 2,5-Dihydroxypyridine <=> N-Formylmaleamic acid. 2,5-Dihydroxypyridine + Oxygen <=> N-Formylmaleamic acid (R09125, EC 1.13.11.9). Catalysed by 2,5-dihydroxypyridine 5,6-dioxygenase: BcanWSM471_26940.
(4) N-Formylmaleamic acid <=> Maleamate. Reaction R09126. No gene is listed for this step.
(5) Maleamate <=> Maleic acid. Reaction R03540. No gene is listed for this step.
(6) Maleic acid <=> Fumarate (R01087, EC 5.2.1.1). Catalysed by maleate isomerase: BcanWSM471_16025.

## Reaction sequence 19 (genes listed for only part of it)
(1) S,S-Dimethyl-beta-propiothetin <=> 3-(Methylthio)propanoate. Reaction R10333. No gene is listed for this step.
(2) 3-(Methylthio)propanoate <=> 3-(Methylthio)propanoyl-CoA. ATP + 3-(Methylthio)propanoate + CoA <=> AMP + Diphosphate + 3-(Methylthio)propanoyl-CoA (R10820, EC 6.2.1.44). Catalysed by 3-(methylthio)propionyl---CoA ligase: BcanWSM471_12280, BcanWSM471_16735, BcanWSM471_20310.
(3) 3-(Methylthio)propanoyl-CoA <=> 3-(Methylthio)acryloyl-CoA. 3-(Methylthio)propanoyl-CoA + Acceptor <=> 3-(Methylthio)acryloyl-CoA + Reduced acceptor (R11130, EC 1.3.99.41). Catalysed by 3-(methylsulfanyl)propanoyl-CoA dehydrogenase: BcanWSM471_04970, BcanWSM471_12465.
(4) 3-(Methylthio)acryloyl-CoA <=> Methanethiol + Acetaldehyde. 3-(Methylthio)acryloyl-CoA + 2 H2O <=> Acetaldehyde + Methanethiol + CoA + CO2 (R10936, EC 4.2.1.155). Catalysed by (methylthio)acryloyl-CoA hydratase: BcanWSM471_05700.

## Reaction sequence 20 (genes listed for only part of it)
(1) Catechol <=> cis,cis-Muconate. Catechol + Oxygen <=> cis,cis-Muconate (R00817, EC 1.13.11.1). Catalysed by catechol 1,2-dioxygenase: BcanWSM471_36200.
(2) cis,cis-Muconate <=> (S)-5-Oxo-2,5-dihydrofuran-2-acetate. Reaction R06989. No gene is listed for this step.
(3) (S)-5-Oxo-2,5-dihydrofuran-2-acetate <=> 2-Oxo-2,3-dihydrofuran-5-acetate. Reaction R06990. No gene is listed for this step.
(4) 2-Oxo-2,3-dihydrofuran-5-acetate <=> 3-Oxoadipate. 2-Oxo-2,3-dihydrofuran-5-acetate + H2O <=> 3-Oxoadipate (R02991, EC 3.1.1.24). Catalysed by 3-oxoadipate enol-lactonase: pcaD (BcanWSM471_25115).

## Further reactions
Crotonoyl-CoA <=> (S)-3-Hydroxybutanoyl-CoA. (S)-3-Hydroxybutanoyl-CoA <=> Crotonoyl-CoA + H2O (R03026, EC 4.2.1.17). Catalysed by enoyl-CoA hydratase: BcanWSM471_14450; 3-hydroxyacyl-CoA dehydrogenase / enoyl-CoA hydratase / 3-hydroxybutyryl-CoA epimerase: BcanWSM471_04980, BcanWSM471_11190.
(S)-3-Hydroxybutanoyl-CoA <=> Acetoacetyl-CoA. (S)-3-Hydroxybutanoyl-CoA + NAD+ <=> Acetoacetyl-CoA + NADH + H+ (R01975, EC 1.1.1.35). Catalysed by 3-hydroxyacyl-CoA dehydrogenase / enoyl-CoA hydratase / 3-hydroxybutyryl-CoA epimerase: BcanWSM471_04980, BcanWSM471_11190; 3-hydroxyacyl-CoA dehydrogenase: BcanWSM471_05825.
Catechol <=> 2-Hydroxymuconate semialdehyde. Catechol + Oxygen <=> 2-Hydroxymuconate semialdehyde (R00816, EC 1.13.11.2). Catalysed by catechol 2,3-dioxygenase: BcanWSM471_31955, BcanWSM471_35740.

The pathway described above: Microbial metabolism in diverse environments - Bradyrhizobium canariense
KEGG pathway bcan01120
Class: Pathway map
